AGORA2 Acinetobacter baumannii AB TG19617: Tryptophan metabolism
Organism: Acinetobacter baumannii AB TG19617
11 reactions and 21 genes.

reaction | equation | compartment | EC | gene rule | PMID
Acetyl Coenzyme A C-Acetyltransferase | 2 Acetyl-CoA <-> Acetoacetyl-CoA + CoA | cytosol | 2.3.1.9 | (B770_RS0117085 or B770_RS0117130 or B770_RS0109940 or B770_RS0103400 or B770_RS0101380) or (B770_RS0106330 or B770_RS0117085 or B770_RS0117130 or B770_RS0101935 or B770_RS0109940 or B770_RS0102135 or B770_RS0103400 or B770_RS0101380) | -
anthranilate synthase | chorismate + L-glutamine -> anthranilate + L-glutamate + H+ + Pyruvate | cytosol | 4.1.3.27 | 1221273.3.1131_1.peg or 1221273.3.2886_2.peg | -
anthranilate phosphoribosyltransferase | anthranilate + 5-Phospho-alpha-D-ribose 1-diphosphate -> Diphosphate + N-(5-Phospho-D-ribosyl)anthranilate | cytosol | 2.4.2.18 | 1221273.3.2889_5.peg | -
phosphoribosylanthranilate isomerase | N-(5-Phospho-D-ribosyl)anthranilate <-> 1-(2-Carboxyphenylamino)-1-deoxy-D-ribulose 5-phosphate | cytosol | 5.3.1.24 | 1221273.3.3354_6.peg | -
indole-3-glycerol-phosphate synthase | 1-(2-Carboxyphenylamino)-1-deoxy-D-ribulose 5-phosphate + H+ -> C-(3-Indolyl)-glycerol 3-phosphate + CO2 + H2O | cytosol | 4.1.1.48 | 1221273.3.2890_9.peg | -
tryptophan synthase (indoleglycerol phosphate) | C-(3-Indolyl)-glycerol 3-phosphate + L-serine -> Glyceraldehyde 3-phosphate + H2O + L-tryptophan | cytosol | 4.2.1.20 | 1221273.3.3348_10.peg or 1221273.3.3353_11.peg | -
(1S,2R)-1-C-(indol-3-yl)glycerol 3-phosphate | C-(3-Indolyl)-glycerol 3-phosphate <-> Glyceraldehyde 3-phosphate + Indole | cytosol | 4.2.1.20 | B770_RS0117235 and B770_RS0117210 | -
tryptophan synthase (indole) | Indole + L-serine -> H2O + L-tryptophan | cytosol | 4.2.1.122, 4.2.1.20 | B770_RS0117210 and B770_RS0117235 | -
anthranilate synthase 2 | chorismate + Ammonium -> anthranilate + H2O + H+ + Pyruvate | cytosol | 4.1.3.27 | B770_RS0105780 and B770_RS0114795 | -
N-Formyl-L-Kynurenine Amidohydrolase | N-formyl-L-kynurenine + H2O -> L-kynurenine + Formate + H+ | cytosol | 3.5.1.9 | B770_RS0102490 | -
3-Hydroxy-L-Kynurenine Hydrolase | H2O + 3-hydroxy-L-kynurenine -> 3-hydroxyanthranilate + L-alanine | cytosol | 3.7.1.3 | B770_RS0102500 | -